One subsystem of CP045349 (sDiegoMart/coralme), a genome-scale metabolic model of an organism or community that the file does not name: 11 reactions and 12 genes.
The model file names no subsystems; reactions are grouped by the subsystem or pathway that their identifiers have in BiGG, VMH, KEGG or MetaCyc, so a group may be only a fragment of its pathway.

- H2O + S-Adenosyl-L-homocysteine <-> Adenosine + L-Homocysteine in the cytosol. Adenosylhomocysteinase (EC 3.3.1.1), encoded by G_PA14_05620. Rhea 21708, 21709; KEGG R00192; MetaNetX MNXR95492.
- 5-Methyltetrahydrofolate + L-Homocysteine -> H+ + L-Methionine + 5,6,7,8-Tetrahydrofolate in the cytosol. Methionine synthase (EC 2.1.1.13, 2.1.1.14), encoded by G_PA14_40670 or G_PA14_39590. Rhea 11172, 11173; KEGG R00946; MetaNetX MNXR101481.
- ATP + H2O + L-Methionine -> Phosphate + Diphosphate + S-Adenosyl-L-methionine in the cytosol. Methionine adenosyltransferase (EC 2.5.1.6), encoded by G_PA14_07090. Rhea 21080, 21081; KEGG R00177; MetaNetX MNXR101407.
- Hydrogen peroxide + L-Methionine -> H2O + L-Methionine Sulfoxide in the cytosol. Methionine oxidation (spontaneous), encoded by G_PA_s0001. MetaNetX MNXR101479.
- Reduced thioredoxin + L-Methionine Sulfoxide -> H2O + L-Methionine + Oxidized thioredoxin in the cytosol. L-methionine-S-oxide reductase (EC 1.8.4.13, 1.8.4.14, 1.8.4.11), encoded by ((G_PA14_66330 or G_PA14_27570) and G_PA14_69200) or ((G_PA14_66330 or G_PA14_27570) and G_PA14_11340). KEGG R02025; MetaNetX MNXR101484.
- Hydrogen peroxide + L-Methionine -> H2O + L-methionine-R-sulfoxide in the cytosol. Methionine oxidation 2 (spontaneous), encoded by G_PA_s0001. MetaNetX MNXR138590.
- Reduced thioredoxin + L-methionine-R-sulfoxide -> H2O + L-Methionine + Oxidized thioredoxin in the cytosol. L-methionine-R-sulfoxide reductase (EC 1.8.4.14, 1.8.4.11), encoded by ((G_PA14_66330 or G_PA14_27570) and G_PA14_69200) or ((G_PA14_66330 or G_PA14_27570) and G_PA14_11340). KEGG R07608; MetaNetX MNXR138594.
- Acetyl-CoA + L-Homoserine <-> CoA + O Acetyl L homoserine in the cytosol. Homoserine O trans acetylase (EC 2.3.1.31), encoded by G_PA14_05080 and G_PA14_05070. Rhea 13701, 13702; KEGG R01776; MetaNetX MNXR100736.
- O Acetyl L homoserine + Hydrogen sulfide -> H+ + Acetate + L-Homocysteine in the cytosol. O acetylhomoserine  thiol  lyase (EC 2.5.1.49, 2.5.1.-), encoded by G_PA14_23930. Rhea 27822, 27823; KEGG R01287; MetaNetX MNXR95631.
- L-Cysteine + O-Succinyl-L-homoserine -> H+ + Succinate + L-Cystathionine in the cytosol. O-succinylhomoserine lyase (L-cysteine) (EC 2.5.1.48, 2.5.1.-), encoded by G_PA14_23930. Rhea 20397, 20398; KEGG R03260; MetaNetX MNXR104380.
- H2O + O-Succinyl-L-homoserine -> Ammonium + H+ + 2-Oxobutanoate + Succinate in the cytosol. O succinylhomoserine lyase  elimination   reversible (EC 2.5.1.48, 4.2.99.9, 4.3.1.-, 2.5.1.-), encoded by G_PA14_23930. KEGG R00999; MetaNetX MNXR104384.

Subsystem: Methionine Metabolism